One subsystem of Model Exported from COBRA Toolbox (sysbiolux/ISB705MetabolicNetworkModeling), a genome-scale metabolic model of Arabidopsis thaliana: 101 reactions and 146 genes.

- ADP_p + Phosphoenolpyruvate_p -> ATP_p + Pyruvate_p in the unknownCompartment6. pyruvate kinase, putative (EC 2.7.1.40), encoded by PKp3 [AT1G32440] or AT3G04050 or AT3G25960 or AT3G49160 or AT3G52990 or AT3G55650 or AT3G55810 or AT4G26390 or AT5G08570 or PKP-BETA1 [AT5G52920] or AT5G56350 or AT5G63680.
- GDP + Thioredoxin -> H2O_c + Oxidized thioredoxin + dGDP in the unknownCompartment3. ribonucleoside-diphosphate reductase small chain, putative / ribonucleotide reductase, putative (EC 1.17.4.1), encoded by RNR1 [AT2G21790] or RNR2A [AT3G23580] or TSO2 [AT3G27060].
- ATP_c + H2O_c <-> ADP_c + Orthophosphate_c in the unknownCompartment3. apyrase (APY1) (EC 3.6.1.15, 3.6.1.3, 3.6.1.5, 3.6.1.8, 3.6.3.1, 3.6.3.10, 3.6.3.11, 3.6.3.12, 3.6.3.14, 3.6.3.15, 3.6.3.16, 3.6.3.17, 3.6.3.18, 3.6.3.19, 3.6.3.2, 3.6.3.20, 3.6.3.21, 3.6.3.22, 3.6.3.23, 3.6.3.24, 3.6.3.25, 3.6.3.26, 3.6.3.27, 3.6.3.28, 3.6.3.29, 3.6.3.3, 3.6.3.30, 3.6.3.31, 3.6.3.32, 3.6.3.33, 3.6.3.34, 3.6.3.35, 3.6.3.36, 3.6.3.37, 3.6.3.38, 3.6.3.39, 3.6.3.4, 3.6.3.40, 3.6.3.41, 3.6.3.42, 3.6.3.43, 3.6.3.44, 3.6.3.46, 3.6.3.47, 3.6.3.48, 3.6.3.49, 3.6.3.5, 3.6.3.50, 3.6.3.51, 3.6.3.52, 3.6.3.53, 3.6.3.6, 3.6.3.7, 3.6.3.8, 3.6.3.9, 3.6.4.1, 3.6.4.10, 3.6.4.11, 3.6.4.2, 3.6.4.3, 3.6.4.4, 3.6.4.5, 3.6.4.6, 3.6.4.7, 3.6.4.8, 3.6.4.9), encoded by atpA [ARTHCP007] or atpF [ARTHCP008] or atpH [ARTHCP009] or atpI [ARTHCP010] or atpE [ARTHCP028] or atpB [ARTHCP029] or COBRAProtein75 [ARTHMP035] or COBRAProtein76 [ARTHMP094] or COBRAProtein77 [ARTHMP098] or ECA4 [AT1G07670] or ECA1 [AT1G07810] or ECA3 [AT1G10130] or DET3 [AT1G12840] or ACA.l [AT1G13210] or ATPC2 [AT1G15700] or AHA10 [AT1G17260] or AT1G17500 or AVA-P2 [AT1G19910] or AT1G26130 or AT1G51650 or AT1G54280 or ALA3 [AT1G59820] or HMA5 [AT1G63440] or VHA-E3 [AT1G64200] or AT1G68710 or AT1G72700 or AVA-P4 [AT1G75630] or VAB1 [AT1G76030] or VHA-A [AT1G78900] or ERH3 [AT1G80350] or HA9 [AT1G80660] or HA6 [AT2G07560] or AT2G07698 or AT2G07741 or HA1 [AT2G18960] or HMA4 [AT2G19110] or AT2G19680 or VHA-A2 [AT2G21410] or ACA7 [AT2G22950] or HA5 [AT2G24520] or AT2G25610 or VHA-A1 [AT2G28520] or ATP3 [AT2G33040] or ACA4 [AT2G41560] or VHA-E2 [AT3G08560] or AT3G13900 or ACA9 [AT3G21180] or AT3G22910 or AT3G25610 or AT3G27870 or AT3G28710 or AT3G28715 or AT3G42050 or HA8 [AT3G42640] or HA4 [AT3G47950] or ATPQ [AT3G52300] or ACA11 [AT3G57330] or AT3G58730 or HA7 [AT3G60330] or AT3G63380 or ECA2 [AT4G00900] or AT4G02620 or ATPC1 [AT4G04640] or NSF [AT4G04910] or ATPD [AT4G09650] or TUF [AT4G11150] or VAG2 [AT4G23710] or VATG3 [AT4G25950] or ACA10 [AT4G29900] or HMA2 [AT4G30110] or HA2 [AT4G30190] or AT4G32530 or ACA2 [AT4G37640] or VHA-A3 [AT4G39080] or AT5G08670 or AT5G08680 or AT5G08690 or ATP5 [AT5G13450] or ALA2 [AT5G44240] or RAN1 [AT5G44790] or AT5G47030 or AT5G55290 or HA3 [AT5G57350] or HA11 [AT5G62670].
- AMP_c + ATP_c <-> 2 ADP_c in the unknownCompartment3. adenylate kinase -related protein (EC 2.7.4.3), encoded by AMK2 [AT5G47840] or AT5G50370.
- ATP_c + Adenosine <-> ADP_c + AMP_c in the unknownCompartment3. adenosine kinase 1 (ADK1) / adenosine 5'-phosphotransferase 1 (EC 2.7.1.20, 2.7.1.74), no gene assigned.
- ADP_c + Phosphoenolpyruvate_c -> ATP_c + Pyruvate_c in the unknownCompartment3. pyruvate kinase, putative (EC 2.7.1.40), encoded by PKp3 [AT1G32440] or AT3G04050 or AT3G25960 or AT3G49160 or AT3G52990 or AT3G55650 or AT3G55810 or AT4G26390 or AT5G08570 or PKP-BETA1 [AT5G52920] or AT5G56350 or AT5G63680.
- ATP_c + GDP <-> ADP_c + GTP_c in the unknownCompartment3. nucleoside diphosphate kinase 1 (NDK1) (EC 2.7.4.6), encoded by AT4G23900 or NDPK2 [AT5G63310].
- ATP_c + GMP <-> ADP_c + GDP in the unknownCompartment3. guanylate kinase, putative (EC 2.7.4.8), encoded by AT3G06200.
- ATP_c + Adenylyl sulfate <-> 3'-Phosphoadenylyl sulfate + ADP_c in the unknownCompartment3. Adenylyl sulfate kinase 1 (AKN1) (EC 2.7.1.25), encoded by APK4 [AT5G67520].
- 3'-Phosphoadenylyl sulfate + H2O_c -> Adenosine 3',5'-bisphosphate + Sulfate_c in the unknownCompartment3. ectonucleotide pyrophosphatase/phosphodiesterase 1 (EC 3.1.4.1, 3.6.1.9), no gene assigned.
- ATP_c + Sulfate_c -> Adenylyl sulfate + Pyrophosphate_c in the unknownCompartment3. sulfate adenylyltransferase 3 / ATP-sulfurylase 3 (APS3) (EC 2.7.7.4), encoded by APS3 [AT4G14680] or APS4 [AT5G43780].
- ATP_c + Adenylyl sulfate -> P1,P4-Bis(5'-adenosyl) tetraphosphate + Sulfate_c in the unknownCompartment3. APS:ATP adenylyltransferase, no gene assigned.
- H2O_c + P1,P4-Bis(5'-adenosyl) tetraphosphate -> AMP_c + ATP_c in the unknownCompartment3. P1,P4-Bis(5'-nucleosyl)-tetraphosphate nucleotidohydrolase (EC 3.6.1.17), encoded by NUDX25 [AT1G30110] or NUDX26 [AT3G10620] or NUDX27 [AT5G06340].
- AMP_c + H2O_c -> IMP + NH3_c in the unknownCompartment3. AMP deaminase, putative / myoadenylate deaminase, putative (EC 3.5.4.17, 3.5.4.6), no gene assigned.
- H2O_c + IMP -> Inosine + Orthophosphate_c in the unknownCompartment3. acid phosphatase survival protein SurE, putative (EC 3.1.3.5), encoded by AT1G72880 or AT4G14930.
- Inosine + Orthophosphate_c <-> Hypoxanthine + alpha-D-Ribose 1-phosphate in the unknownCompartment3. inosine:orthophosphate ribosyltransferase (EC 2.4.2.1), no gene assigned.
- IMP + Pyrophosphate_c <-> 5-Phospho-alpha-D-ribose 1-diphosphate + Hypoxanthine in the unknownCompartment3. phosphoribosyltransferase family protein (EC 2.4.2.8), encoded by HGPT [AT1G71750].
- AMP_c + Pyrophosphate_c <-> 5-Phospho-alpha-D-ribose 1-diphosphate + Adenine in the unknownCompartment3. adenine phosphoribosyltransferase 1 (APT1) (EC 2.4.2.7, 2.4.2.8), encoded by APT1 [AT1G27450] or HGPT [AT1G71750] or APT2 [AT1G80050] or APT4 [AT4G12440] or APT3 [AT4G22570] or APT5 [AT5G11160].
- ATP_c + D-Ribose 5-phosphate <-> 5-Phospho-alpha-D-ribose 1-diphosphate + AMP_c in the unknownCompartment3. ribose-phosphate pyrophosphokinase 2 / phosphoribosyl diphosphate synthetase 2 (PRS2) (EC 2.7.6.1), encoded by PRS2 [AT1G32380] or AT2G35390 or AT2G44530.
- 5-Phospho-alpha-D-ribose 1-diphosphate + H2O_c + L-Glutamine_c -> 5-Phosphoribosylamine + L-Glutamate_c + Pyrophosphate_c in the unknownCompartment3. amidophosphoribosyltransferase / glutamine phosphoribosylpyrophosphate amidotransferase / phosphoribosyldiphosphate 5-amidotransferase (EC 2.4.2.14), encoded by ASE1 [AT2G16570] or ASE2 [AT4G34740] or ASE3 [AT4G38880].
- 5-Phosphoribosylamine + ATP_c + Glycine_c -> 5'-Phosphoribosylglycinamide + ADP_c + Orthophosphate_c in the unknownCompartment3. phosphoribosylamine--glycine ligase (PUR2) (EC 6.3.4.13), encoded by PUR2 [AT1G09830].
- ATP_c + IDP <-> ADP_c + ITP in the unknownCompartment3. nucleoside diphosphate kinase 1 (NDK1) (EC 2.7.4.6), encoded by AT4G23900 or NDPK2 [AT5G63310].
- ATP_c + dADP <-> ADP_c + dATP_c in the unknownCompartment3. nucleoside diphosphate kinase 1 (NDK1) (EC 2.7.4.6), encoded by AT4G23900 or NDPK2 [AT5G63310].
- ATP_c + dAMP <-> ADP_c + dADP in the unknownCompartment3. adenylate kinase -related protein (EC 2.7.4.11, 2.7.4.3), no gene assigned.
- ATP_c + dGDP <-> ADP_c + dGTP_c in the unknownCompartment3. nucleoside diphosphate kinase 1 (NDK1) (EC 2.7.4.6), encoded by AT4G23900 or NDPK2 [AT5G63310].
- ADP_c + Thioredoxin -> H2O_c + Oxidized thioredoxin + dADP in the unknownCompartment3. ribonucleoside-diphosphate reductase small chain, putative / ribonucleotide reductase, putative (EC 1.17.4.1), encoded by RNR1 [AT2G21790] or RNR2A [AT3G23580] or TSO2 [AT3G27060].
- H2O_c + Urea -> CO2_c + 2 NH3_c in the unknownCompartment3. urease, putative / urea amidohydrolase, putative (EC 3.5.1.5), no gene assigned.
- 1-(5-Phospho-D-ribosyl)-5-amino-4-imidazolecarboxylate <-> Aminoimidazole ribotide + CO2_c in the unknownCompartment3. phosphoribosylaminoimidazole carboxylase family protein / AIR carboxylase family protein (EC 4.1.1.21), encoded by AT2G05140 or AT2G37690.
- ATP_c + NH3_c + Xanthosine 5'-phosphate -> AMP_c + GMP + Pyrophosphate_c in the unknownCompartment3. GMP synthase [glutamine-hydrolyzing], putative / glutamine amidotransferase, putative (EC 6.3.5.2), encoded by AT1G63660.
- AMP_c + H2O_c -> Adenosine + Orthophosphate_c in the unknownCompartment3. acid phosphatase survival protein SurE, putative (EC 3.1.3.5), encoded by AT1G72880 or AT4G14930.
- Adenosine + H2O_c -> Inosine + NH3_c in the unknownCompartment3. adenosine/AMP deaminase family protein (EC 3.5.4.4), encoded by AT4G04880.
- ATP_c + Inosine <-> ADP_c + IMP in the unknownCompartment3. ATP:inosine 5'-phosphotransferase (EC 2.7.1.73), no gene assigned.
- ATP_c + dGMP <-> ADP_c + dGDP in the unknownCompartment3. guanylate kinase, putative (EC 2.7.4.12, 2.7.4.8), no gene assigned.
- ATP_c + dIDP <-> ADP_c + dITP in the unknownCompartment3. nucleoside diphosphate kinase 1 (NDK1) (EC 2.7.4.6), encoded by AT4G23900 or NDPK2 [AT5G63310].
- 1-(5-Phospho-D-ribosyl)-5-amino-4-imidazolecarboxylate + ATP_c + L-Aspartate_c <-> 1-(5'-Phosphoribosyl)-5-amino-4-(N-succinocarboxamide)-imidazole + ADP_c + Orthophosphate_c in the unknownCompartment3. phosphoribosylamidoimidazole-succinocarboxamide synthase / SAICAR synthetase (PUR7) (EC 6.3.2.6), encoded by PUR7 [AT3G21110].
- 1-(5'-Phosphoribosyl)-5-amino-4-(N-succinocarboxamide)-imidazole <-> 1-(5'-Phosphoribosyl)-5-amino-4-imidazolecarboxamide + Fumarate in the unknownCompartment3. adenylosuccinate lyase, putative / adenylosuccinase, putative (EC 4.3.2.2), encoded by AT1G36280 or AT4G18440.
- 1-(5'-Phosphoribosyl)-5-amino-4-imidazolecarboxamide + Pyrophosphate_c <-> 5-Amino-4-imidazolecarboxyamide + 5-Phospho-alpha-D-ribose 1-diphosphate in the unknownCompartment3. adenine phosphoribosyltransferase 1 (APT1) (EC 2.4.2.7), encoded by APT1 [AT1G27450] or APT2 [AT1G80050] or APT4 [AT4G12440] or APT3 [AT4G22570] or APT5 [AT5G11160].
- GMP + Pyrophosphate_c <-> 5-Phospho-alpha-D-ribose 1-diphosphate + Guanine in the unknownCompartment3. adenine phosphoribosyltransferase 1 (APT1) (EC 2.4.2.22, 2.4.2.7), no gene assigned.
- Pyrophosphate_c + Xanthosine 5'-phosphate <-> 5-Phospho-alpha-D-ribose 1-diphosphate + Xanthine in the unknownCompartment3. phosphoribosyltransferase family protein (EC 2.4.2.22, 2.4.2.8), no gene assigned.
- NADH + Xanthine -> H2O_c + Hypoxanthine + NAD+ in the unknownCompartment3. xanthine dehydrogenase, putative (EC 1.17.1.4, 1.17.3.2, 1.17.3.2), encoded by XDH1 [AT4G34890].
- H2O_c + P1,P3-Bis(5'-adenosyl) triphosphate -> ADP_c + AMP_c in the unknownCompartment3. bis(5'-adenosyl)-triphosphatase-related; also similar to fragile histidine triad (EC 3.6.1.29), encoded by FHIT [AT5G58240].
- ADP_c + H2O_c -> AMP_c + Orthophosphate_c in the unknownCompartment3. apyrase (EC 3.6.1.5), encoded by APY1 [AT3G04080] or APY2 [AT5G18280].
- N6-(1,2-Dicarboxyethyl)-AMP <-> AMP_c + Fumarate in the unknownCompartment3. adenylosuccinate lyase, putative / adenylosuccinase, putative (EC 4.3.2.2), encoded by AT1G36280 or AT4G18440.
- GTP_c + IMP + L-Aspartate_c <-> GDP + N6-(1,2-Dicarboxyethyl)-AMP + Orthophosphate_c in the unknownCompartment3. adenylosuccinate synthetase (ADSS) (EC 6.3.4.4), no gene assigned.
- H2O_c + dGMP <-> Deoxyguanosine + Orthophosphate_c in the unknownCompartment3. acid phosphatase survival protein SurE, putative (EC 3.1.3.5), encoded by AT1G72880 or AT4G14930.
- ATP_c + Deoxyguanosine -> ADP_c + dGMP in the unknownCompartment3. deoxyguanosine kinase (EC 2.7.1.113), no gene assigned.
- ADP_c + ATP_c -> Orthophosphate_c + P1,P4-Bis(5'-adenosyl) tetraphosphate in the unknownCompartment3. ADP:ATP adenylyltransferase, no gene assigned.
- H2O_c + dAMP <-> Deoxyadenosine + Orthophosphate_c in the unknownCompartment3. acid phosphatase survival protein SurE, putative (EC 3.1.3.5), encoded by AT1G72880 or AT4G14930.
- Deoxyadenosine + H2O_c <-> Deoxyinosine + NH3_c in the unknownCompartment3. adenosine/AMP deaminase family protein (EC 3.5.4.4), encoded by AT4G04880.
- Deoxyinosine + Orthophosphate_c -> 2-Deoxy-D-ribose 1-phosphate + Hypoxanthine in the unknownCompartment3. purine-nucleoside phosphorylase (EC 2.4.2.1), no gene assigned.
- Deoxyguanosine + Orthophosphate_c <-> 2-Deoxy-D-ribose 1-phosphate + Guanine in the unknownCompartment3. purine-nucleoside phosphorylase (EC 2.4.2.1), no gene assigned.
- Deoxyadenosine + Orthophosphate_c <-> 2-Deoxy-D-ribose 1-phosphate + Adenine in the unknownCompartment3. purine-nucleoside phosphorylase (EC 2.4.2.1), no gene assigned.
- 2-Deoxy-D-ribose 1-phosphate <-> 2-Deoxy-D-ribose 5-phosphate in the unknownCompartment3. 2-Deoxy-D-ribose 1-phosphate 1,5-phosphomutase (EC 5.4.2.7), no gene assigned.
- Adenine + H2O_c -> Hypoxanthine + NH3_c in the unknownCompartment3. Adenine aminohydrolase (EC 3.5.4.2), no gene assigned.
- H2O_c + Hypoxanthine + Oxygen_c -> H2O2 + Xanthine in the unknownCompartment3. xanthine dehydrogenase, putative (EC 1.17.1.4, 1.17.3.2, 1.17.3.2), encoded by XDH1 [AT4G34890].
- H2O_c + NAD+ + Xanthine -> H+_c + NADH + Urate in the unknownCompartment3. xanthine dehydrogenase, putative (EC 1.17.1.4, 1.17.3.2, 1.17.3.2), encoded by XDH1 [AT4G34890].
- H2O_c + IMP + NAD+ <-> H+_c + NADH + Xanthosine 5'-phosphate in the unknownCompartment3. inosine-5'-monophosphate dehydrogenase, putative (EC 1.1.1.205), encoded by AT1G16350 or AT1G79470.
- GMP + H+_c + NADPH -> IMP + NADP+ + NH3_c in the unknownCompartment3. guanosine monophosphate reductase (EC 1.7.1.7), no gene assigned.
- 5-Hydroxy-2-oxo-4-ureido-2,5-dihydro-1H-imidazole-5-carboxylate + H+_c -> (R)(-)-Allantoin + CO2_c in the unknownCompartment3. rxn04457, no gene assigned.
- (S)(+)-Allantoin <-> (R)(-)-Allantoin in the unknownCompartment3. (S)(+)-Allantoin racemase, no gene assigned.
- ATP_c + H2O_c + L-Glutamine_c + Xanthosine 5'-phosphate -> AMP_c + GMP + L-Glutamate_c + Pyrophosphate_c in the unknownCompartment3. GMP synthase [glutamine-hydrolyzing], putative / glutamine amidotransferase, putative (EC 6.3.5.2), encoded by AT1G63660.
- GMP + H2O_c -> Guanosine + Orthophosphate_c in the unknownCompartment3. acid phosphatase survival protein SurE, putative (EC 3.1.3.5), encoded by AT1G72880 or AT4G14930.
- Guanosine + H2O_c -> D-Ribose + Guanine in the unknownCompartment3. Guanosine ribohydrolase (EC 3.2.2.1), no gene assigned.
- Guanine + H2O_c -> NH3_c + Xanthine in the unknownCompartment3. guanine deaminase (EC 3.5.4.3), no gene assigned.
- H2O_c + Oxygen_c + Xanthine -> H2O2 + Urate in the unknownCompartment3. xanthine dehydrogenase, putative (EC 1.17.1.4, 1.17.3.2, 1.17.3.2), encoded by XDH1 [AT4G34890].
- H2O_c + Oxygen_c + Urate -> 5-Hydroxyisourate + H2O2 in the unknownCompartment3. uricase / urate oxidase / nodulin 35, putative (EC 1.7.3.3), encoded by AT2G26230.
- 5-Hydroxyisourate + H2O_c -> 5-Hydroxy-2-oxo-4-ureido-2,5-dihydro-1H-imidazole-5-carboxylate in the unknownCompartment3. 5-Hydroxyisourate amidohydrolase, no gene assigned.
- Orthophosphate_c + Xanthosine <-> Xanthine + alpha-D-Ribose 1-phosphate in the unknownCompartment3. purine-nucleoside phosphorylase (EC 2.4.2.1), no gene assigned.
- Adenosine + Orthophosphate_c <-> Adenine + alpha-D-Ribose 1-phosphate in the unknownCompartment3. purine-nucleoside phosphorylase (EC 2.4.2.1), no gene assigned.
- Guanosine + Orthophosphate_c <-> Guanine + alpha-D-Ribose 1-phosphate in the unknownCompartment3. purine-nucleoside phosphorylase (EC 2.4.2.1), no gene assigned.
- dGTP_c <-> DNA + Pyrophosphate_c in the unknownCompartment3. Deoxyguanosine 5'-triphosphate:DNA deoxynucleotidyltransferase (EC 2.7.7.7), no gene assigned.
- H2O_c + Xanthosine 5'-phosphate -> Orthophosphate_c + Xanthosine in the unknownCompartment3. acid phosphatase survival protein SurE, putative (EC 3.1.3.5), encoded by AT1G72880 or AT4G14930.
- H2O_c + Xanthosine -> D-Ribose + Xanthine in the unknownCompartment3. Xanthosine ribohydrolase (EC 3.2.2.1), no gene assigned.
- 5'-Phosphoribosyl-N-formylglycinamide + ATP_c + H2O_c + L-Glutamine_c -> 2-(Formamido)-N1-(5'-phosphoribosyl)acetamidine + ADP_c + L-Glutamate_c + Orthophosphate_c in the unknownCompartment3. AIR synthase-related family protein (EC 6.3.5.3), encoded by PUR4 [AT1G74260].
- 2-(Formamido)-N1-(5'-phosphoribosyl)acetamidine + ATP_c -> ADP_c + Aminoimidazole ribotide + Orthophosphate_c in the unknownCompartment3. phosphoribosylformylglycinamidine cyclo-ligase, chloroplast / phosphoribosyl-aminoimidazole synthetase / AIR synthase (PUR5) (EC 6.3.3.1), no gene assigned.
- H2O_c + ITP -> IMP + Pyrophosphate_c in the unknownCompartment3. inosine triphosphate pyrophosphatase, putative, HAM1 family protein (EC 3.6.1.19), encoded by AT4G13720.
- H2O_c + dGTP_c -> Pyrophosphate_c + dGMP in the unknownCompartment3. inosine triphosphate pyrophosphatase, putative, HAM1 family protein (EC 3.6.1.19), encoded by AT4G13720.
- H2O_c + dITP -> 2'-Deoxyinosine 5'-phosphate + Pyrophosphate_c in the unknownCompartment3. inosine triphosphate pyrophosphatase, putative, HAM1 family protein (EC 3.6.1.19), encoded by AT4G13720.
- GTP_c + H2O_c -> GMP + Pyrophosphate_c in the unknownCompartment3. inosine triphosphate pyrophosphatase, putative, HAM1 family protein (EC 3.6.1.19), encoded by AT4G13720.
- H2O_c + XTP -> Pyrophosphate_c + Xanthosine 5'-phosphate in the unknownCompartment3. inosine triphosphate pyrophosphatase, putative, HAM1 family protein (EC 3.6.1.19), encoded by AT4G13720.
- H2O_c + NAD+ -> AMP_c + Nicotinamide D-ribonucleotide in the unknownCompartment3. NAD+ phosphohydrolase (EC 3.1.4.1, 3.6.1.9), no gene assigned.
- H2O_c + UDP -> Orthophosphate_c + UMP in the unknownCompartment3. nucleoside-diphosphatase (EC 3.6.1.6), no gene assigned.
- 3',5'-Cyclic AMP + H2O_c -> AMP_c in the unknownCompartment3. phosphodiesterase 1A, calmodulin-dependent  (homodimer) (EC 3.1.4.17), no gene assigned.
- GDP + H2O_c -> GMP + Orthophosphate_c in the unknownCompartment3. apyrase (EC 3.6.1.5), encoded by APY1 [AT3G04080] or APY2 [AT5G18280].
- GTP_c + H2O_c -> GDP + Orthophosphate_c in the unknownCompartment3. apyrase (EC 3.6.1.5), encoded by APY1 [AT3G04080] or APY2 [AT5G18280].
- H2O_c + ITP -> IDP + Orthophosphate_c in the unknownCompartment3. apyrase (EC 3.6.1.5), encoded by APY1 [AT3G04080] or APY2 [AT5G18280].
- H2O_c + IDP -> IMP + Orthophosphate_c in the unknownCompartment3. apyrase (EC 3.6.1.5), encoded by APY1 [AT3G04080] or APY2 [AT5G18280].
- ADP-ribose + H2O_c -> AMP_c + D-Ribose 5-phosphate in the unknownCompartment3. ADP-ribose pyrophosphatase (EC 3.6.1.13), encoded by NUDT6 [AT2G04450].
- H2O_c + P1,P4-Bis(5'-guanosyl) tetraphosphate -> GMP + GTP_c in the unknownCompartment3. bis(5'-nucleosidyl)-tetraphosphatase (EC 3.6.1.17), encoded by NUDX25 [AT1G30110] or NUDX26 [AT3G10620] or NUDX27 [AT5G06340].
- ATP_c + GTP_c -> AMP_c + Guanosine 3'-diphosphate 5'-triphosphate in the unknownCompartment3. RelA/SpoT protein, putative (RSH1) (EC 2.7.6.5), no gene assigned.
- GTP_c -> 3',5'-Cyclic GMP + Pyrophosphate_c in the unknownCompartment3. adenylate cyclase 6 (EC 4.6.1.1), encoded by AT2G11890.
- 3',5'-Cyclic GMP + H2O_c -> GMP in the unknownCompartment3. 3',5'-cyclic-nucleotide phosphodiesterase (EC 3.1.4.17), no gene assigned.
- Adenosine + H2O_c -> Adenine + D-Ribose in the unknownCompartment3. Adenosine ribohydrolase (EC 3.2.2.1), no gene assigned.
- H2O_c + Inosine -> D-Ribose + Hypoxanthine in the unknownCompartment3. Inosine ribohydrolase (EC 3.2.2.1), no gene assigned.
- Allantoate + H2O_c -> (-)-Ureidoglycolate + Urea in the unknownCompartment3. allantoicase (EC 3.5.3.4), no gene assigned.
- (-)-Ureidoglycolate -> Glyoxylate + Urea in the unknownCompartment3. Ureidoglycolate urea-lyase (EC 4.3.2.3), no gene assigned.
- (S)(+)-Allantoin + H2O_c -> Allantoate in the unknownCompartment3. (S)(+)-Allantoin amidohydrolase (EC 3.5.2.5), encoded by ALN [AT4G04955].
- H2O_c + P1,P4-Bis(5'-xanthosyl) tetraphosphate -> XTP + Xanthosine 5'-phosphate in the unknownCompartment3. bis(5'-nucleosidyl)-tetraphosphatase (EC 3.6.1.17), no gene assigned.
- 1-(5'-Phosphoribosyl)-5-amino-4-imidazolecarboxamide + 10-Formyltetrahydrofolate -> 1-(5'-Phosphoribosyl)-5-formamido-4-imidazolecarboxamide + Tetrahydrofolate in the unknownCompartment3. 10-Formyltetrahydrofolate:5'-phosphoribosyl-5-amino-4-imidazolecarboxamide formyltransferase (EC 2.1.2.3), encoded by AT2G35040.
- ATP_c -> 3',5'-Cyclic AMP + Pyrophosphate_c in the unknownCompartment3. adenylate cyclase (EC 4.6.1.1), encoded by AT2G11890.
- 5-Amino-4-imidazole carboxylate -> 5-Aminoimidazole + CO2_c in the unknownCompartment3. 2,3-biphosphoglycerate-independent phosphoglycerate mutase family protein / phosphoglyceromutase family protein (EC 4.1.1.-), encoded by AT4G09520.

Genes: atpA, atpF, atpH, atpI, atpE, atpB, COBRAProtein75, COBRAProtein76, COBRAProtein77, ECA4, ECA1, ECA3, DET3, ACA.l, ATPC2, AHA10, AT1G17500, AVA-P2, AT1G26130, AT1G51650, AT1G54280, ALA3, HMA5, VHA-E3, AT1G68710, AT1G72700, AVA-P4, VAB1, VHA-A, ERH3, HA9, HA6, AT2G07698, AT2G07741, HA1, HMA4, AT2G19680, VHA-A2, ACA7, HA5, AT2G25610, VHA-A1, ATP3, ACA4, VHA-E2, AT3G13900, ACA9, AT3G22910, AT3G25610, AT3G27870, AT3G28710, AT3G28715, AT3G42050, HA8, HA4, ATPQ, ACA11, AT3G58730, HA7, AT3G63380, ECA2, AT4G02620, ATPC1, NSF, ATPD, TUF, VAG2, VATG3, ACA10, HMA2, HA2, AT4G32530, ACA2, VHA-A3, AT5G08670, AT5G08680, AT5G08690, ATP5, ALA2, RAN1, AT5G47030, AT5G55290, HA3, HA11, AMK2, AT5G50370, AT1G72880, AT4G14930, FHIT, APT1, HGPT, APT2, APT4, APT3, APT5, PKp3, AT3G04050, AT3G25960, AT3G49160, AT3G52990, AT3G55650, AT3G55810, AT4G26390, AT5G08570, PKP-BETA1, AT5G56350, AT5G63680, AT4G23900, NDPK2, AT3G06200, APK4, APS3, APS4, PRS2, AT2G35390, AT2G44530, ASE1, ASE2, ASE3, AT1G36280, AT4G18440, AT1G16350, AT1G79470, AT1G63660, AT4G04880, XDH1, RNR1, RNR2A, TSO2, AT2G26230, PUR2, AT2G05140, AT2G37690, PUR4, PUR7, AT4G09520, AT2G35040, AT4G13720, AT2G11890, APY1, APY2, NUDX25, NUDX26, NUDX27, NUDT6, ALN

Subsystem: Purine metabolism